Purine and Pyrimidine Biosynthesis in an organism or community that the file does not name
Subsystem of P3_A9 (Mvgnu/glyclact), a genome-scale metabolic model of an organism or community that the file does not name. It holds 23 reactions and 25 genes.
The model file names no subsystems; reactions are grouped by the subsystem or pathway that their identifiers have in BiGG, VMH, KEGG or MetaCyc, so a group may be only a fragment of its pathway.

reaction | equation | compartment | EC | gene rule | PMID
Adenylosuccinate synthase | L-Aspartate + GTP + IMP -> N6-(1,2-Dicarboxyethyl)-AMP + GDP + 2 H+ + Phosphate | cytosol | 6.3.4.4 | IEIDKBMP_03354 | -
Adenylsuccinate lyase | N6-(1,2-Dicarboxyethyl)-AMP <-> AMP + Fumarate | cytosol | 4.3.2.2 | IEIDKBMP_05588 | -
Adenylosuccinate lyase | (S)-2-[5-Amino-1-(5-phospho-D-ribosyl)imidazole-4-carboxamido]succinate <-> 5-Amino-1-(5-Phospho-D-ribosyl)imidazole-4-carboxamide + Fumarate | cytosol | 4.3.2.2 | IEIDKBMP_05588 | -
Phosphoribosylaminoimidazolecarboxamide formyltransferase | 10-Formyltetrahydrofolate + 5-Amino-1-(5-Phospho-D-ribosyl)imidazole-4-carboxamide <-> 5-Formamido-1-(5-phospho-D-ribosyl)imidazole-4-carboxamide + 5,6,7,8-Tetrahydrofolate | cytosol | 2.1.2.3 | IEIDKBMP_05580 | -
IMP cyclohydrolase | H2O + IMP <-> 5-Formamido-1-(5-phospho-D-ribosyl)imidazole-4-carboxamide | cytosol | 2.1.2.3, 3.5.4.10 | IEIDKBMP_05580 | -
Phosphoribosylglycinamide formyltransferase | 10-Formyltetrahydrofolate + N1-(5-Phospho-D-ribosyl)glycinamide <-> N2-Formyl-N1-(5-phospho-D-ribosyl)glycinamide + H+ + 5,6,7,8-Tetrahydrofolate | cytosol | 2.1.2.2 | IEIDKBMP_05581 | -
Fumarate dependent DHORD | (S)-Dihydroorotate + Fumarate -> Orotate + Succinate | cytosol | 1.3.98.1 | IEIDKBMP_00098 | -
Orotate phosphoribosyltransferase | Orotidine 5'-phosphate + Diphosphate <-> Orotate + 5-Phospho-alpha-D-ribose 1-diphosphate | cytosol | 2.4.2.10 | IEIDKBMP_03920 | -
Glutamine phosphoribosyldiphosphate amidotransferase | L-Glutamine + H2O + 5-Phospho-alpha-D-ribose 1-diphosphate -> L-Glutamate + Diphosphate + 5-Phospho-beta-D-ribosylamine | cytosol | 2.4.2.14 | IEIDKBMP_05583 | -
Phosphoribosylglycinamide synthase | ATP + Glycine + 5-Phospho-beta-D-ribosylamine <-> ADP + N1-(5-Phospho-D-ribosyl)glycinamide + H+ + Phosphate | cytosol | 6.3.4.13 | IEIDKBMP_05579 | -
GAR transformylase-T | ATP + Formate + N1-(5-Phospho-D-ribosyl)glycinamide -> ADP + N2-Formyl-N1-(5-phospho-D-ribosyl)glycinamide + H+ + Phosphate | cytosol | 2.1.2.- | IEIDKBMP_02761 | -
Aspartate carbamoyltransferase | L-Aspartate + Carbamoyl phosphate -> N-Carbamoyl-L-aspartate + H+ + Phosphate | cytosol | 2.1.3.2 | IEIDKBMP_03925 | -
Dihydroorotase | (S)-Dihydroorotate + H2O <-> N-Carbamoyl-L-aspartate + H+ | cytosol | 3.5.2.3 | IEIDKBMP_03924 or IEIDKBMP_05243 | -
CTP synthase (glutamine) | ATP + L-Glutamine + H2O + UTP -> ADP + CTP + L-Glutamate + 2 H+ + Phosphate | cytosol | 6.3.4.2 | IEIDKBMP_06188 | -
Dihydoorotic acid dehydrogenase (quinone8) | (S)-Dihydroorotate + Ubiquinone-8 -> Orotate + Ubiquinol-8 | cytosol | - | IEIDKBMP_00098 | -
Dihydoorotic acid dehydrogenase  irreversible | (S)-Dihydroorotate + O2 -> Hydrogen peroxide + Orotate | cytosol | 1.3.99.11 | IEIDKBMP_00098 or IEIDKBMP_05848 | -
IMP dehydrogenase | H2O + IMP + NAD+ -> H+ + NADH + Xanthosine 5'-phosphate | cytosol | 1.1.1.205 | IEIDKBMP_06226 | -
GMP synthase | ATP + L-Glutamine + H2O + Xanthosine 5'-phosphate -> AMP + L-Glutamate + GMP + 2 H+ + Diphosphate | cytosol | 6.3.5.2 | IEIDKBMP_03259 or IEIDKBMP_05722 | -
Guanylate kinase  GMPdATP | DATP + GMP <-> DADP + GDP | cytosol | 2.7.4.8 | IEIDKBMP_03815 | -
Orotidine-5'-phosphate decarboxylase | H+ + Orotidine 5'-phosphate -> CO2 + UMP | cytosol | 4.1.1.23 | IEIDKBMP_03921 | -
Phosphoribosylaminoimidazole synthase | ATP + 2-(Formamido)-N1-(5-phospho-D-ribosyl)acetamidine -> ADP + 5-amino-1-(5-phospho-D-ribosyl)imidazole + H+ + Phosphate | cytosol | 6.3.3.1 | IEIDKBMP_05582 | -
Phosphoribosylaminoimidazolesuccinocarboxamide synthase | 5-amino-1-(5-phospho-D-ribosyl)imidazole-4-carboxylate + L-Aspartate + ATP -> (S)-2-[5-Amino-1-(5-phospho-D-ribosyl)imidazole-4-carboxamido]succinate + ADP + H+ + Phosphate | cytosol | 6.3.2.6 | IEIDKBMP_05587 | -
YUMP synthetase | Alpha-D-Ribose 5-phosphate + Uracil <-> H2O + Pseudouridine 5 phosphate | cytosol | - | (IEIDKBMP_00334 and IEIDKBMP_06026) or (IEIDKBMP_03623 and IEIDKBMP_03935) | -

Genes: IEIDKBMP_05588, IEIDKBMP_03354, IEIDKBMP_05580, IEIDKBMP_03925, IEIDKBMP_06188, IEIDKBMP_00098, IEIDKBMP_05848, IEIDKBMP_03924, IEIDKBMP_05243, IEIDKBMP_05581, IEIDKBMP_02761, IEIDKBMP_03815, IEIDKBMP_05583, IEIDKBMP_03259, IEIDKBMP_05722, IEIDKBMP_06226, IEIDKBMP_03921, IEIDKBMP_03920, IEIDKBMP_05579, IEIDKBMP_05582, IEIDKBMP_05587, IEIDKBMP_00334, IEIDKBMP_06026, IEIDKBMP_03623, IEIDKBMP_03935